One subsystem of C_symbiosum (DriesClose/Validation-PaRMMoSaHN), a genome-scale metabolic model of an organism or community that the file does not name: 86 reactions and 12 genes.

reaction | equation | compartment | EC | gene rule | PMID
Butanoate:CoA ligase (AMP-forming) | ATP + CoA + Butyrate => PPi + H+ + AMP + Butyryl-CoA | cytosol | 6.2.1.3 | - | -
Palmitate:CoA ligase (AMP-forming) | ATP + CoA + Palmitate => PPi + H+ + AMP + Palmitoyl-CoA | cytosol | 6.2.1.3 | - | -
FACOAL140(ISO) | ATP + CoA + fa1 => PPi + AMP + fa1coa | cytosol | 6.2.1.3 | - | -
FACOAL150(anteiso) | ATP + CoA + fa4 => PPi + AMP + fa4coa | cytosol | 6.2.1.3 | - | -
FACOAL150(ISO) | ATP + CoA + fa3 => PPi + AMP + fa3coa | cytosol | 6.2.1.3 | - | -
FACOAL160(ISO) | ATP + CoA + fa6 => PPi + AMP + fa6coa | cytosol | 6.2.1.3 | - | -
FACOAL170(anteiso) | ATP + CoA + fa12 => PPi + AMP + fa12coa | cytosol | 6.2.1.3 | - | -
FACOAL170(ISO) | ATP + CoA + fa11 => PPi + AMP + fa11coa | cytosol | 6.2.1.3 | - | -
(3R)-3-Hydroxybutanoyl-[acyl-carrier-protein] hydro-lyase | (R)-3-Hydroxybutanoyl-[acyl-carrier protein] => H2O + But-2-enoyl-[acyl-carrier protein] | cytosol | 4.2.1.59, 4.2.1.58, 4.2.1.60, 4.2.1.61 | NOEMGP_14450 | -
3-hydroxyacyl-[acyl-carrier-protein] dehydratase (n-C4:0) | (R)-3-Hydroxyacyl-[acyl-carrier protein] <=> H2O + But-2-enoyl-[acyl-carrier protein] | cytosol | 4.2.1.59, 4.2.1.58, 4.2.1.60, 4.2.1.61 | NOEMGP_14450 | -
(3R)-3-Hydroxybutanoyl-[acyl-carrier-protein] hydro-lyase | D-3-Hydroxyhexanoyl-[acp] <=> H2O + (2E)-Hexenoyl-[acp] | cytosol | 2.3.1.85, 2.3.1.86 | NOEMGP_04060 or NOEMGP_09950 or NOEMGP_10575 or NOEMGP_11080 or NOEMGP_14435 or NOEMGP_14450 | -
Hexanoyl-[acyl-carrier protein]:oxoacyl- and enoyl-reducing and thioester-hydrolysing) | H+ + NADPH + (2E)-Hexenoyl-[acp] => NADP + Hexanoyl-ACP | cytosol | 2.3.1.86, 2.3.1.85 | NOEMGP_04060 or NOEMGP_10575 or NOEMGP_14425 or NOEMGP_14435 | -
hexanoyl-[acyl-carrier protein]:malonyl-[acyl-carrier-protein] C-acyltransferase (decarboxylating) | H+ + Hexanoyl-ACP + Malonyl-acyl-carrierprotein- => CO2 + 3-oxooctanoyl-acp + ACP | cytosol | 2.3.1.179, 2.3.1.41 | NOEMGP_04060 or NOEMGP_04080 or NOEMGP_09950 or NOEMGP_10575 or NOEMGP_11080 or NOEMGP_14415 or NOEMGP_14435 or NOEMGP_14440 | -
(3R)-3-Hydroxyoctanoyl-[acyl-carrier-protein]:NADP+ oxidoreductase | NADP + (R)-3-Hydroxyoctanoyl-[acyl-carrier protein] <=> H+ + NADPH + 3-oxooctanoyl-acp | cytosol | 2.3.1.85, 2.3.1.86 | NOEMGP_04060 or NOEMGP_09950 or NOEMGP_10575 or NOEMGP_11080 or NOEMGP_14435 | -
(3R)-3-Hydroxypalmitoyl-[acyl-carrier-protein] hydro-lyase | R-3-hydroxypalmitoyl-acyl-carrierprotein- <=> H2O + (2E)-Hexadecenoyl-[acp] | cytosol | 2.3.1.85, 2.3.1.86 | NOEMGP_04060 or NOEMGP_09950 or NOEMGP_10575 or NOEMGP_11080 or NOEMGP_14435 or NOEMGP_14450 | -
trans hexadecenoyl-[acp] reductase (NADPH, B-specific) | H+ + NADPH + (2E)-Hexadecenoyl-[acp] <=> NADP + Palmitoyl-ACP | cytosol | 1.3.1.10, 1.3.1.104, 1.3.1.39 | NOEMGP_14425 | -
3-oxoacyl-[acyl-carrier-protein] synthase (n-C18:0) | H+ + Malonyl-acyl-carrierprotein- + Palmitoyl-ACP => CO2 + ACP + 3-Oxooctadecanoyl-[acyl-carrier protein] | cytosol | 2.3.1.179, 2.3.1.41 | NOEMGP_14440 | -
3-oxoacyl-[acyl-carrier-protein] reductase (n-C18:0) | H+ + NADPH + 3-Oxooctadecanoyl-[acyl-carrier protein] <=> NADP + R-3-Hydroxyoctadecanoyl-acyl-carrierprotein- | cytosol | 1.1.1.100 | NOEMGP_04060 | -
3-hydroxyacyl-[acyl-carrier-protein] dehydratase (n-C18:0) | R-3-Hydroxyoctadecanoyl-acyl-carrierprotein- => H2O + trans-octadec-2-enoyl-[acyl-carrier protein] | cytosol | 4.2.1.59, 4.2.1.58, 4.2.1.60, 4.2.1.61 | NOEMGP_14450 | -
(3R)-3-Hydroxybutanoyl-[acyl-carrier-protein] hydro-lyase | (R)-3-Hydroxyoctanoyl-[acyl-carrier protein] => H2O + (2E)-Octenoyl-[acp] | cytosol | 2.3.1.85, 2.3.1.86 | NOEMGP_04060 or NOEMGP_09950 or NOEMGP_10575 or NOEMGP_11080 or NOEMGP_14435 or NOEMGP_14450 | -
Octanoyl-[acyl-carrier protein]:malonyl-CoA C-acyltransferase(decarboxylating, oxoacyl- and enoyl-reducing and thioester-hydrolysing) | H+ + NADPH + (2E)-Octenoyl-[acp] => NADP + Octanoyl-ACP | cytosol | 2.3.1.86, 2.3.1.85 | NOEMGP_04060 or NOEMGP_10575 or NOEMGP_14425 or NOEMGP_14435 | -
Octanoyl-[acyl-carrier protein]:malonyl-[acyl-carrier-protein] C-acyltransferase (decarboxylating) | H+ + Octanoyl-ACP + Malonyl-acyl-carrierprotein- => CO2 + 3-oxodecanoyl-acp + ACP | cytosol | 2.3.1.179, 2.3.1.41 | NOEMGP_04060 or NOEMGP_04080 or NOEMGP_09950 or NOEMGP_10575 or NOEMGP_11080 or NOEMGP_14415 or NOEMGP_14435 or NOEMGP_14440 | -
(3R)-3-Hydroxydecanoyl-[acyl-carrier-protein]:NADP+ oxidoreductase | H+ + NADPH + 3-oxodecanoyl-acp => NADP + (R)-3-Hydroxydecanoyl-[acyl-carrier protein] | cytosol | 2.3.1.85, 2.3.1.86 | NOEMGP_04060 or NOEMGP_09950 or NOEMGP_10575 or NOEMGP_11080 or NOEMGP_14435 | -
(3R)-3-Hydroxybutanoyl-[acyl-carrier-protein] hydro-lyase | (R)-3-Hydroxydecanoyl-[acyl-carrier protein] <=> H2O + (2E)-Decenoyl-[acp] | cytosol | 2.3.1.85, 2.3.1.86 | NOEMGP_04060 or NOEMGP_09950 or NOEMGP_10575 or NOEMGP_11080 or NOEMGP_14435 or NOEMGP_14450 | -
fatty-acyl-ACP hydrolase | H2O + Octanoyl-ACP => H+ + ACP + octanoate | cytosol | 3.1.2.14 | - | -
octanoyl-CoA ligase | ATP + CoA + octanoate => PPi + H+ + AMP + Octanoyl-CoA | cytosol | 6.2.1.3 | - | -
(3R)-3-Hydroxypalmitoyl-[acyl-carrier-protein] hydro-lyase | HMA <=> H2O + (2E)-Tetradecenoyl-[acp] | cytosol | 2.3.1.85, 2.3.1.86 | NOEMGP_04060 or NOEMGP_09950 or NOEMGP_10575 or NOEMGP_11080 or NOEMGP_14435 or NOEMGP_14450 | -
(3R)-3-Hydroxypalmitoyl-[acyl-carrier-protein]:NADP+ oxidoreductase | NADP + R-3-hydroxypalmitoyl-acyl-carrierprotein- <=> H+ + NADPH + 3-oxohexadecanoyl-acp | cytosol | 2.3.1.85, 2.3.1.86 | NOEMGP_04060 or NOEMGP_09950 or NOEMGP_10575 or NOEMGP_11080 or NOEMGP_14435 | -
(3R)-3-Hydroxyhexanoyl-[acyl-carrier-protein]:NADP+ oxidoreductase | NADP + D-3-Hydroxyhexanoyl-[acp] <=> H+ + NADPH + 3-Oxohexanoyl-[acp] | cytosol | 2.3.1.85, 2.3.1.86 | NOEMGP_04060 or NOEMGP_09950 or NOEMGP_10575 or NOEMGP_11080 or NOEMGP_14435 | -
(3R)-3-Hydroxybutanoyl-[acyl-carrier protein]:NADP+ oxidoreductase | NADP + (R)-3-Hydroxybutanoyl-[acyl-carrier protein] <=> H+ + NADPH + Acetoacetyl-ACP | cytosol | 2.3.1.85, 2.3.1.86 | NOEMGP_04060 or NOEMGP_09950 or NOEMGP_10575 or NOEMGP_11080 or NOEMGP_14435 | -
(3R)-3-Hydroxydodecanoyl-[acyl-carrier-protein]:NADP+ oxidoreductase | NADP + D-3-Hydroxydodecanoyl-[acp] <=> H+ + NADPH + 3-oxododecanoyl-acp | cytosol | 2.3.1.85, 2.3.1.86 | NOEMGP_04060 or NOEMGP_09950 or NOEMGP_10575 or NOEMGP_11080 or NOEMGP_14435 | -
(3R)-3-Hydroxytetradecanoyl-[acyl-carrier-protein]:NADP+ oxidoreductase | NADP + HMA <=> H+ + NADPH + 3-oxotetradecanoyl-acp | cytosol | 2.3.1.85, 2.3.1.86 | NOEMGP_04060 or NOEMGP_09950 or NOEMGP_10575 or NOEMGP_11080 or NOEMGP_14435 | -
Tetradecanoyl-[acyl-carrier protein]:malonyl-[acyl-carrier-protein] C-acyltransferase (decarboxylating) | H+ + Myristoyl-ACP + Malonyl-acyl-carrierprotein- => CO2 + 3-oxohexadecanoyl-acp + ACP | cytosol | 2.3.1.179, 2.3.1.41 | NOEMGP_04060 or NOEMGP_04080 or NOEMGP_09950 or NOEMGP_10575 or NOEMGP_11080 or NOEMGP_14415 or NOEMGP_14435 or NOEMGP_14440 | -
butyryl-[acyl-carrier protein]:malonyl-[acyl-carrier-protein] C-acyltransferase (decarboxylating) | H+ + Butyryl-ACP + Malonyl-acyl-carrierprotein- => CO2 + 3-Oxohexanoyl-[acp] + ACP | cytosol | 2.3.1.179, 2.3.1.41 | NOEMGP_04060 or NOEMGP_04080 or NOEMGP_09950 or NOEMGP_10575 or NOEMGP_11080 or NOEMGP_14415 or NOEMGP_14435 or NOEMGP_14440 | -
Acyl-[acyl-carrier-protein]:malonyl-[acyl-carrier-protein] C-acyltransferase (decarboxylating) | H+ + Malonyl-acyl-carrierprotein- + Acetyl-ACP => CO2 + Acetoacetyl-ACP + ACP | cytosol | 2.3.1.179, 2.3.1.41 | NOEMGP_04060 or NOEMGP_04080 or NOEMGP_09950 or NOEMGP_10575 or NOEMGP_11080 or NOEMGP_14415 or NOEMGP_14435 or NOEMGP_14440 | -
Decanoyl-[acyl-carrier protein]:malonyl-[acyl-carrier-protein] C-acyltransferase (decarboxylating) | H+ + Decanoyl-ACP + Malonyl-acyl-carrierprotein- => CO2 + 3-oxododecanoyl-acp + ACP | cytosol | 2.3.1.179, 2.3.1.41 | NOEMGP_04060 or NOEMGP_04080 or NOEMGP_09950 or NOEMGP_10575 or NOEMGP_11080 or NOEMGP_14415 or NOEMGP_14435 or NOEMGP_14440 | -
Dodecanoyl-[acyl-carrier protein]: malonyl-CoA C-acyltransferase(decarboxylating, oxoacyl- and enoyl-reducing and thioester-hydrolysing) | H+ + NADPH + (2E)-Dodecenoyl-[acp] => NADP + Dodecanoyl-ACP | cytosol | 2.3.1.86, 2.3.1.85 | NOEMGP_04060 or NOEMGP_10575 or NOEMGP_14425 or NOEMGP_14435 | -
dodecanoyl-[acyl-carrier-protein]:malonyl-[acyl-carrier-protein] C-acyltransferase (decarboxylating) | H+ + Dodecanoyl-ACP + Malonyl-acyl-carrierprotein- => CO2 + 3-oxotetradecanoyl-acp + ACP | cytosol | 2.3.1.179, 2.3.1.41 | NOEMGP_04060 or NOEMGP_04080 or NOEMGP_09950 or NOEMGP_10575 or NOEMGP_11080 or NOEMGP_14415 or NOEMGP_14435 or NOEMGP_14440 | -
Dodecanoyl-[acyl-carrier-protein] hydrolase | H2O + Dodecanoyl-ACP => H+ + ACP + ddca | cytosol | 3.1.2.21 | NOEMGP_01235 or NOEMGP_14025 | -
acyl-coenzyme A ligase | ATP + CoA + ddca => PPi + H+ + AMP + Lauroyl-CoA | cytosol | 6.2.1.3 | - | -
Acyl-[acyl-carrier protein]:NADP+ oxidoreductase (A-specific) | H+ + NADPH + trans-2,3-Dehydroacyl-[acyl-carrier protein] => NADP + Acyl-[acyl-carrier protein] | cytosol | 1.3.1.10, 1.3.1.104, 1.3.1.39 | NOEMGP_14425 | -
(3R)-3-Hydroxypalmitoyl-[acyl-carrier protein] hydro-lyase | R-3-hydroxypalmitoyl-acyl-carrierprotein- <=> H2O + 2-Hexadecenoyl-[acyl-carrier protein] | cytosol | 4.2.1.59, 4.2.1.58, 4.2.1.60, 4.2.1.61 | NOEMGP_14450 | -
3-oxoacyl-[acyl-carrier-protein] synthase (n-C12:1) | H+ + Malonyl-acyl-carrierprotein- + cis-dec-3-enoyl-[acyl-carrier protein] => CO2 + ACP + 3-oxo-cis-dodec-5-enoyl-[acyl-carrier protein] | cytosol | 2.3.1.179, 2.3.1.41 | NOEMGP_14440 | -
3-oxoacyl-[acyl-carrier-protein] reductase (n-C12:1) | H+ + NADPH + 3-oxo-cis-dodec-5-enoyl-[acyl-carrier protein] <=> NADP + (R)-3-hydroxy-cis-dodec-5-enoyl-[acyl-carrier protein] | cytosol | 1.1.1.100 | NOEMGP_04060 | -
3-hydroxyacyl-[acyl-carrier-protein] dehydratase (n-C12:1) | (R)-3-hydroxy-cis-dodec-5-enoyl-[acyl-carrier protein] => H2O + trans-3-cis-5-dodecenoyl-[acyl-carrier protein] | cytosol | 4.2.1.59, 4.2.1.58, 4.2.1.60, 4.2.1.61 | NOEMGP_14450 | -
3-oxoacyl-[acyl-carrier-protein] synthase (n-C14:1) | H+ + Malonyl-acyl-carrierprotein- + cis-dodec-5-enoyl-[acyl-carrier protein] => CO2 + ACP + 3-oxo-cis-myristol-7-eoyl-[acyl-carrier protein] | cytosol | 2.3.1.179, 2.3.1.41 | NOEMGP_14440 | -
3-oxoacyl-[acyl-carrier-protein] reductase (n-C14:1) | H+ + NADPH + 3-oxo-cis-myristol-7-eoyl-[acyl-carrier protein] <=> NADP + (R)-3-hydroxy-cis-myristol-7-eoyl-[acyl-carrier protein] | cytosol | 1.1.1.100 | NOEMGP_04060 | -
3-hydroxyacyl-[acyl-carrier-protein] dehydratase (n-C14:1) | (R)-3-hydroxy-cis-myristol-7-eoyl-[acyl-carrier protein] => H2O + trans-3-cis-7-myristoleoyl-[acyl-carrier protein] | cytosol | 4.2.1.59, 4.2.1.58, 4.2.1.60, 4.2.1.61 | NOEMGP_14450 | -
3-oxoacyl-[acyl-carrier-protein] synthase (n-C16:1) | H+ + Malonyl-acyl-carrierprotein- + Tetradecenoyl-ACP => CO2 + ACP + 3-oxo-cis-palm-9-eoyl-[acyl-carrier protein] | cytosol | 2.3.1.179, 2.3.1.41 | NOEMGP_14440 | -
3-oxoacyl-[acyl-carrier-protein] reductase (n-C16:1) | H+ + NADPH + 3-oxo-cis-palm-9-eoyl-[acyl-carrier protein] <=> NADP + (R)-3-hydroxy-cis-palm-9-eoyl-[acyl-carrier protein] | cytosol | 1.1.1.100 | NOEMGP_04060 | -
3-hydroxyacyl-[acyl-carrier-protein] dehydratase (n-C16:1) | (R)-3-hydroxy-cis-palm-9-eoyl-[acyl-carrier protein] => H2O + trans-3-cis-9-palmitoleoyl-[acyl-carrier protein] | cytosol | 4.2.1.59, 4.2.1.58, 4.2.1.60, 4.2.1.61 | NOEMGP_14450 | -
3-oxoacyl-[acyl-carrier-protein] synthase (n-C18:1) | H+ + Malonyl-acyl-carrierprotein- + Hexadecenoyl-ACP => CO2 + ACP + 3-oxo-cis-vacc-11-enoyl-[acyl-carrier protein] | cytosol | 2.3.1.179, 2.3.1.41 | NOEMGP_14440 | -
3-oxoacyl-[acyl-carrier-protein] reductase (n-C18:1) | H+ + NADPH + 3-oxo-cis-vacc-11-enoyl-[acyl-carrier protein] <=> NADP + (R)-3-hydroxy-cis-vacc-11-enoyl-[acyl-carrier protein] | cytosol | 1.1.1.100 | NOEMGP_04060 | -
3-hydroxyacyl-[acyl-carrier-protein] dehydratase (n-C18:1) | (R)-3-hydroxy-cis-vacc-11-enoyl-[acyl-carrier protein] => H2O + trans-3-cis-11-vacceoyl-[acyl-carrier protein] | cytosol | 4.2.1.59, 4.2.1.58, 4.2.1.60, 4.2.1.61 | NOEMGP_14450 | -
fatty-acyl-ACP hydrolase | H2O + Decanoyl-ACP => H+ + ACP + Decanoate | cytosol | 3.1.2.14 | - | -
fatty-acid--CoA ligase (decanoate), peroxisomal | ATP + CoA + Decanoate => PPi + H+ + AMP + Decanoyl-CoA | cytosol | 6.2.1.3 | - | -
fatty-acyl-ACP hydrolase | H2O + Myristoyl-ACP => H+ + ACP + Myristic acid | cytosol | 3.1.2.14 | - | -
acyl-coenzyme A ligase | ATP + CoA + Myristic acid => PPi + H+ + AMP + Myristoyl-CoA | cytosol | 6.2.1.3 | - | -
fatty-acid-CoA ligase (decanoate transport via vectoral Co-A coupling) | ATP [cytosol] + CoA [cytosol] + H+ [extracellular space] + Decanoate [extracellular space] => PPi [cytosol] + 2 H+ [cytosol] + AMP [cytosol] + Decanoyl-CoA [cytosol] | several | 6.2.1.3 | - | -
fatty-acid-CoA ligase (dodecanoate transport via vectoral Co-A coupling) | ATP [cytosol] + CoA [cytosol] + H+ [extracellular space] + ddca [extracellular space] => PPi [cytosol] + 2 H+ [cytosol] + AMP [cytosol] + Lauroyl-CoA [cytosol] | several | 6.2.1.3 | - | -
fatty-acid-CoA ligase (tetradecanoate transport via vectoral Co-A coupling) | ATP [cytosol] + CoA [cytosol] + H+ [extracellular space] + Myristic acid [extracellular space] => PPi [cytosol] + 2 H+ [cytosol] + AMP [cytosol] + Myristoyl-CoA [cytosol] | several | 6.2.1.3 | - | -
fatty-acid-CoA ligase (tetradecenoate transport via vectoral Co-A coupling) | ATP [cytosol] + CoA [cytosol] + H+ [extracellular space] + tetradecenoate [extracellular space] => PPi [cytosol] + H+ [cytosol] + AMP [cytosol] + Tetradecenoyl-CoA [cytosol] | several | 6.2.1.3 | - | -
fatty-acid-CoA ligase (hexadecanoate transport via vectoral Co-A coupling) | ATP [cytosol] + CoA [cytosol] + H+ [extracellular space] + Palmitate [extracellular space] => PPi [cytosol] + 2 H+ [cytosol] + AMP [cytosol] + Palmitoyl-CoA [cytosol] | several | 6.2.1.3 | - | -
fatty-acid-CoA ligase (hexadecenoate transport via vectoral Co-A coupling) | ATP [cytosol] + CoA [cytosol] + H+ [extracellular space] + hexadecenoate [extracellular space] => PPi [cytosol] + H+ [cytosol] + AMP [cytosol] + Hexadecenoyl-CoA [cytosol] | several | 6.2.1.3 | - | -
fatty-acid-CoA ligase (octadecanoate transport via vectoral Co-A coupling) | ATP [cytosol] + CoA [cytosol] + H+ [extracellular space] + ocdca [extracellular space] => PPi [cytosol] + 2 H+ [cytosol] + AMP [cytosol] + strcoa [cytosol] | several | 6.2.1.3 | - | -
fatty-acid-CoA ligase (octadecenoate transport via vectoral Co-A coupling) | ATP [cytosol] + CoA [cytosol] + H+ [extracellular space] + octadecenoate [extracellular space] => PPi [cytosol] + H+ [cytosol] + AMP [cytosol] + Octadecenoyl-CoA [cytosol] | several | 6.2.1.3 | - | -
fatty-acid-CoA ligase (hexanoate transport via vectoral Co-A coupling) | ATP [cytosol] + CoA [cytosol] + H+ [extracellular space] + Hexanoate [extracellular space] => PPi [cytosol] + 2 H+ [cytosol] + AMP [cytosol] + Hexanoyl-CoA [cytosol] | several | 6.2.1.3 | - | -
fatty-acid-CoA ligase (octanoate transport via vectoral Co-A coupling) | ATP [cytosol] + CoA [cytosol] + H+ [extracellular space] + octanoate [extracellular space] => PPi [cytosol] + 2 H+ [cytosol] + AMP [cytosol] + Octanoyl-CoA [cytosol] | several | 6.2.1.3 | - | -
fatty-acid--CoA ligase (octadecynoate) | ATP + CoA + octadecynoate => PPi + AMP + Octadecynoyl-CoA | cytosol | 6.2.1.3 | - | -
fatty-acyl-ACP hydrolase | H2O + Octadecanoyl-ACP => H+ + ACP + ocdca | cytosol | 3.1.2.14 | - | -
acyl-coenzyme A ligase | ATP + CoA + ocdca => PPi + H+ + AMP + strcoa | cytosol | 6.2.1.3 | - | -
fatty-acid--CoA ligase (Iso-C16:1) | ATP + CoA + Fatty acid (Iso-C16:1) <=> PPi + H+ + AMP + Iso-C16:1 CoA | cytosol | 6.2.1.3 | - | -
fatty-acid--CoA ligase (anteiso-C17:1) | ATP + CoA + Fatty acid (Anteiso-C17:1) <=> PPi + H+ + AMP + Anteiso-C17:1 CoA | cytosol | 6.2.1.3 | - | -
fatty-acid--CoA ligase (Iso-C17:1) | ATP + CoA + Fatty acid (Iso-C17:1) <=> PPi + H+ + AMP + Iso-C17:1 CoA | cytosol | 6.2.1.3 | - | -
fatty-acid--CoA ligase (Iso-C14:0) | ATP + CoA + fa1 => PPi + AMP + Iso-C14:0 CoA | cytosol | 6.2.1.3 | - | -
fatty-acid--CoA ligase (anteiso-C15:0) | ATP + CoA + fa4 => PPi + AMP + Anteiso-C15:0 CoA | cytosol | 6.2.1.3 | - | -
fatty-acid--CoA ligase (Iso-C15:0) | ATP + CoA + fa3 => PPi + AMP + Iso-C15:0 CoA | cytosol | 6.2.1.3 | - | -
fatty-acid--CoA ligase (Iso-C16:0) | ATP + CoA + fa6 => PPi + AMP + Iso-C16:0 CoA | cytosol | 6.2.1.3 | - | -
fatty-acid--CoA ligase (Iso-C17:0) | ATP + CoA + fa11 => PPi + AMP + Iso-C17:0 CoA | cytosol | 6.2.1.3 | - | -
acyl coa transferase (c18:1(c9)) | ATP + CoA + Oleate => PPi + H+ + AMP + cis-octadec-9-enoyl-coa | cytosol | 6.2.1.3 | - | -
b-ketoacyl synthetase (Iso-C14:0) | 12 H+ + 8 NADPH + 4 Malonyl-acyl-carrierprotein- + Iso-C6:0 ACP => 4 H2O + 4 CO2 + 8 NADP + 4 ACP + Iso-C14:0 ACP | cytosol | 2.3.1.179, 2.3.1.41 | NOEMGP_14440 | -
b-ketoacyl synthetase (Iso-C15:0) | 12 H+ + 8 NADPH + 4 Malonyl-acyl-carrierprotein- + Iso-C7:0 ACP => 4 H2O + 4 CO2 + 8 NADP + 4 ACP + iso-C15:0 ACP | cytosol | 2.3.1.179, 2.3.1.41 | NOEMGP_14440 | -
b-ketoacyl synthetase (C15:0) | 15 H+ + 10 NADPH + 5 Malonyl-acyl-carrierprotein- + Fatty Acid (n-C5:0 ACP) => 5 H2O + 5 CO2 + 10 NADP + 5 ACP + pentadecanoyl-ACP (n-C15:0ACP) | cytosol | 2.3.1.179, 2.3.1.41 | NOEMGP_14440 | -
b-ketoacyl synthetase (Iso-C16:0) | 15 H+ + 10 NADPH + 5 Malonyl-acyl-carrierprotein- + Iso-C6:0 ACP => 5 H2O + 5 CO2 + 10 NADP + 5 ACP + Iso-C16:0 ACP | cytosol | 2.3.1.179, 2.3.1.41 | NOEMGP_14440 | -
b-ketoacyl synthetase (C17:0) | 18 H+ + 12 NADPH + 6 Malonyl-acyl-carrierprotein- + Fatty Acid (n-C5:0 ACP) => 6 H2O + 6 CO2 + 12 NADP + 6 ACP + heptadecanoyl-ACP (n-C17:0ACP) | cytosol | 2.3.1.179, 2.3.1.41 | NOEMGP_14440 | -
RXN-9548 | H2O + Stearoyl-[acyl-carrier protein] => H+ + ACP + ocdca | cytosol | 3.1.2.14 | - | -

Subsystem: PWY-8279